AGORA2 Enterococcus faecalis B2202: Arginine and proline metabolism
Organism: Enterococcus faecalis B2202
14 reactions and 18 genes.

reaction | equation | compartment | EC | gene rule | PMID
5-deoxyadenosine nuclosidase | 5-Deoxyadenosine + Water => 5-deoxyribose + Adenine | cytosol | - | - | -
Adenosylmethionine Decarboxylase | S-Adenosyl-L-methionine + proton => S-Adenosylmethioninamine + Carbon dioxide | cytosol | 4.1.1.50 | - | -
Agmantine deiminase | agmatinium(2+) + Water => N-Carbamoylputrescine + Ammonium | cytosol | 3.5.3.12 | SOA_RS08390 | -
Arginine deiminase | L-arginine + Water => L-citrulline + Ammonium | cytosol | 3.5.3.6 | SOA_RS04725 | -
Carbamate kinase | ATP + Carbon dioxide + Ammonium <=> ADP + Carbamoyl phosphate + 2 proton | cytosol | 2.7.2.2 | SOA_RS16840 or SOA_RS08395 or SOA_RS06645 | -
L-Erythro-4-Hydroxyglutamate:2-Oxoglutarate Aminotransferase | 2-Oxoglutarate + erythro-4-hydroxy-L-glutamate(1-) => 4-hydroxy-2-oxoglutarate(2-) + L-glutamate | cytosol | 2.6.1.1 | SOA_RS04790 or SOA_RS09105 or SOA_RS16060 | -
2-dehydro-3-deoxy-phosphogluconate aldolase | 4-hydroxy-2-oxoglutarate(2-) <=> glyoxylate + Pyruvate | cytosol | 4.1.2.14 | (SOA_RS06820 or SOA_RS15800 or SOA_RS19910) and (SOA_RS06820 or SOA_RS15800 or SOA_RS19910) | -
glutamate 5-kinase | ATP + L-glutamate => ADP + L-Glutamate 5-phosphate | cytosol | 2.7.2.11 | 1157384.3.80.peg | -
Glutamate-5-semialdehyde dehydrogenase, reversible | L-Glutamate 5-phosphate + proton + Nicotinamide adenine dinucleotide phosphate - reduced <=> L-Glutamate 5-semialdehyde + Nicotinamide adenine dinucleotide phosphate + hydrogenphosphate | cytosol | 1.2.1.41 | 1157384.3.79.peg | -
ornithine transacetylase | N(2)-acetyl-L-ornithine + L-glutamate <=> N-acetyl-L-glutamate(2-) + Ornithine | cytosol | 2.3.1.35 | 1157384.3.2373_17.peg or 1157384.3.3011_17.peg | -
ornithine transaminase | 2-Oxoglutarate + Ornithine => L-Glutamate 5-semialdehyde + L-glutamate | cytosol | 2.6.1.13 | - | -
methylthioadenosine nucleosidase | 5-Methylthioadenosine + Water => 5-Methylthio-D-ribose + Adenine | cytosol | 3.2.2.16 | SOA_RS17390 and SOA_RS17390 | -
L-ProlineNADP+ 5-oxidoreductase | Nicotinamide adenine dinucleotide phosphate + L-proline <=> 1-Pyrroline-5-carboxylate + 2 proton + Nicotinamide adenine dinucleotide phosphate - reduced | cytosol | 1.5.1.2 | SOA_RS09445 or SOA_RS16290 | -
L-ProlineNAD+ 5-Oxidoreductase | Nicotinamide adenine dinucleotide + L-proline => 1-Pyrroline-5-carboxylate + 2 proton + Nicotinamide adenine dinucleotide - reduced | cytosol | 1.5.1.2, 1.5.99.8 | SOA_RS09445 or SOA_RS16290 | -

Genes: SOA_RS08390, SOA_RS04725, SOA_RS16840, SOA_RS08395, SOA_RS06645, SOA_RS06820, SOA_RS15800, SOA_RS19910, SOA_RS04790, SOA_RS09105, SOA_RS16060, 1157384.3.79.peg, 1157384.3.80.peg, SOA_RS17390, 1157384.3.2373_17.peg, 1157384.3.3011_17.peg, SOA_RS09445, SOA_RS16290